filtered-Reactions.tbl (DriesClose/Validation-PaRMMoSaHN): arsenic detoxification (mammals)
Organism: an organism or community that the file does not name
11 reactions and 2 genes.

- Phosphate + Adenosine <-> Adenine + Ribose 1-phosphate in the cytosol. Adenosine:phosphate alpha-D-ribosyltransferase (EC 2.4.2.1), encoded by MAHDIM_05750.
- Phosphate + Deoxyadenosine <-> Adenine + deoxyribose-1-phosphate in the cytosol. Deoxyadenosine:orthophosphate ribosyltransferase (EC 2.4.2.1), encoded by MAHDIM_05750.
- Phosphate + Deoxyguanosine <-> Guanine + deoxyribose-1-phosphate in the cytosol. Deoxyguanosine:orthophosphate ribosyltransferase (EC 2.4.2.2, 2.4.2.4), encoded by MAHDIM_05750 or MAHDIM_07850.
- Phosphate + Guanosine <-> Ribose 1-phosphate + Guanine in the cytosol. guanosine:phosphate alpha-D-ribosyltransferase (EC 2.4.2.1), encoded by MAHDIM_05750.
- Phosphate + Inosine <-> Ribose 1-phosphate + HYXN in the cytosol. inosine:phosphate alpha-D-ribosyltransferase (EC 2.4.2.1), encoded by MAHDIM_05750.
- Phosphate + Deoxyinosine <-> HYXN + deoxyribose-1-phosphate in the cytosol. Deoxyinosine:orthophosphate ribosyltransferase (EC 2.4.2.2, 2.4.2.4), encoded by MAHDIM_05750 or MAHDIM_07850.
- Phosphate + Deoxyuridine <-> Uracil + deoxyribose-1-phosphate in the cytosol. deoxyuridine:orthophosphate 2-deoxy-D-ribosyltransferase (EC 2.4.2.2, 2.4.2.4), encoded by MAHDIM_05750 or MAHDIM_07850.
- Phosphate + Nebularine <-> Ribose 1-phosphate + Purine in the cytosol. purine-nucleoside:phosphate ribosyltransferase (EC 2.4.2.1), encoded by MAHDIM_05750.
- Phosphate + N-Ribosylnicotinamide -> H+ + Ribose 1-phosphate + Nicotinamide in the cytosol. N-Ribosylnicotinamide:orthophosphate ribosyltransferase (EC 2.4.2.1), encoded by MAHDIM_05750.
- Phosphate + Nicotinate D-ribonucleoside -> H+ + Ribose 1-phosphate + Niacin in the cytosol. Nicotinate D-ribonucleoside:orthophosphate ribosyltransferase (EC 2.4.2.1), encoded by MAHDIM_05750.
- Phosphate + Xanthosine -> Ribose 1-phosphate + XAN in the cytosol. Xanthosine:orthophosphate ribosyltransferase (EC 2.4.2.1), encoded by MAHDIM_05750.

Genes: MAHDIM_05750, MAHDIM_07850